Ubiquinone and other terpenoid-quinone biosynthesis in Pseudoalteromonas luteoviolacea
Subsystem of KBase model GCF_001750165.1, a genome-scale metabolic model of Pseudoalteromonas luteoviolacea. It holds 14 reactions and 18 genes.
The model file names no subsystems; reactions are grouped by the subsystem or pathway that their identifiers have in BiGG, VMH, KEGG or MetaCyc, so a group may be only a fragment of its pathway.

reaction | equation | compartment | EC | gene rule | PMID
rxn05034_c0: solanesyl-diphosphate:4-hydroxybenzoate nonaprenyltransferase | 4-Hydroxybenzoate + Solanesyl diphosphate <-> PPi + H+ + Nonaprenyl-4-hydroxybenzoate | cytosol | 2.5.1.39 | S4054249_RS04775 | -
rxn00527_c0: L-Tyrosine:2-oxoglutarate aminotransferase | 2-Oxoglutarate + L-Tyrosine <-> L-Glutamate + p-hydroxyphenylpyruvate | cytosol | 2.6.1.1, 2.6.1.5, 2.6.1.57 | (S4054249_RS18845 and S4054249_RS15960 and S4054249_RS22560 and S4054249_RS00560 and S4054249_RS12180 and S4054249_RS03120 and S4054249_RS08075 and S4054249_RS15785) or S4054249_RS15785 or S4054249_RS22370 | -
rxn01827_c0: 4-Hydroxyphenylpyruvate:oxygen oxidoreductase (hydroxylating,decarboxylating) | O2 + p-hydroxyphenylpyruvate <-> CO2 + Homogentisate | cytosol | 1.13.11.27 | S4054249_RS05870 | -
rxn03893_c0: all-trans-octaprenyl-diphosphate:4-hydroxybenzoate 3-octaprenyltransferase | 4-Hydroxybenzoate + Farnesylfarnesylgeraniol -> PPi + H+ + 3-Octaprenyl-4-hydroxybenzoate | cytosol | 2.5.1.-, 2.5.1.39 | S4054249_RS04775 | -
rxn03393_c0: 3-octaprenyl-4-hydroxybenzoate carboxy-lyase | H+ + 3-Octaprenyl-4-hydroxybenzoate -> CO2 + 2-Octaprenylphenol | cytosol | 4.1.1.- | S4054249_RS20110 or S4054249_RS03510 | -
rxn03394_c0: rxn03394 | NADPH + O2 + H+ + 2-Octaprenylphenol -> H2O + NADP + 2-Octaprenyl-6-hydroxyphenol | cytosol | 1.14.13.- | S4054249_RS00505 | -
rxn03395_c0: S-adenosyl-L-methionine:3-(all-trans-octaprenyl)benzene-1,2-diol 2-O-methyltransferase | S-Adenosyl-L-methionine + 2-Octaprenyl-6-hydroxyphenol <-> S-Adenosyl-homocysteine + H+ + 2-Octaprenyl-6-methoxyphenol | cytosol | 2.1.1.222 | S4054249_RS09470 | -
rxn11946_c0: 3-demethylubiquinone-9 3-o-methyltransferase | S-Adenosyl-L-methionine + 2-Octaprenyl-3-methyl-5-hydroxy-6-methoxy-1,4-benzoquinone <-> S-Adenosyl-homocysteine + H+ + Ubiquinone-8 | cytosol | 2.1.1.64 | S4054249_RS09470 | -
rxn01258_c0: Chorismate hydroxymutase | Chorismate <-> Isochorismate | cytosol | 5.4.4.2, 5.4.99.6 | S4054249_RS19775 | -
rxn02832_c0: (1R,6R)-6-hydroxy-2-succinylcyclohexa-2,4-diene-1-carboxylate hydrolyase (2-succinylbenzoate-forming) | SHCHC -> H2O + Succinylbenzoate | cytosol | 4.2.1.113 | - | -
rxn02831_c0: O-Succinylbenzoate:CoA ligase (AMP-forming) | ATP + CoA + Succinylbenzoate -> PPi + AMP + H+ + Succinylbenzoyl-CoA | cytosol | 6.2.1.26 | - | -
rxn02898_c0: O-Succinylbenzoyl-CoA 1,4-dihydroxy-2-naphthoate-lyase | Succinylbenzoyl-CoA -> CoA + 1-4-Dihydroxy-2-naphthoate | cytosol | 4.1.3.36 | - | -
rxn03397_c0 | S-Adenosyl-L-methionine + 2-Octaprenyl-6-methoxy-1,4-benzoquinone -> S-Adenosyl-homocysteine + H+ + 2-Octaprenyl-3-methyl-6-methoxy-1,4-benzoquinone | cytosol | 2.1.1.201 | - | -
rxn04139_c0: 2-Octaprenyl-3-methyl-6-methoxy-1,4-benzoquinone ,NADPH2:oxygen oxidoreductase | NADPH + O2 + H+ + 2-Octaprenyl-3-methyl-6-methoxy-1,4-benzoquinone -> H2O + NADP + 2-Octaprenyl-3-methyl-5-hydroxy-6-methoxy-1,4-benzoquinone | cytosol | 1.14.13.- | S4054249_RS21165 and S4054249_RS17805 | -